Glycolysis/gluconeogenesis in Escherichia coli DEC8B
Subsystem of AGORA2 Escherichia coli DEC8B, a genome-scale metabolic model of Escherichia coli DEC8B, version 2.01. It holds 37 reactions and 64 genes.

1. 6-phospho-beta-glucosidase (6PHBG), EC 3.2.1.86
   H2O + Salicin 6-phosphate -> 2-(Hydroxymethyl)phenol + D-Glucose 6-phosphate  (cytosol)
   Genes: WP_000110313.1 or WP_000078722.1 or ECDEC8B_RS08140 or WP_000643236.1 or ECDEC8B_RS16585 or ECDEC8B_RS04030 or WP_000012618.1 or WP_001344773.1

2. alpha-D-Glucose 6-phosphate ketol-isomerase (G6PI), EC 5.3.1.9
   D-Glucose 6-phosphate <-> beta-D-glucose 6-phosphate  (cytosol)
   Genes: ECDEC8B_RS02525 or WP_000790010.1

3. beta-D-Glucose 6-phosphate ketol-isomerase (G6PI3), EC 5.3.1.9
   beta-D-glucose 6-phosphate <-> D-Fructose 6-phosphate  (cytosol)
   Genes: WP_000790010.1 or ECDEC8B_RS02525

4. Phosphofructokinase (PFK), EC 2.7.1.11
   ATP + D-Fructose 6-phosphate -> ADP + D-Fructose 1,6-bisphosphate + H+  (cytosol)
   Genes: 868171.3.2190_23.peg or 868171.3.4827_22.peg

5. Fructose-Bisphosphate Aldolase (FBA), EC 4.1.2.13
   D-Fructose 1,6-bisphosphate <-> Dihydroxyacetone phosphate + Glyceraldehyde 3-phosphate  (cytosol)
   Genes: 868171.3.2835_4.peg or 868171.3.3772_5.peg

6. Triose-Phosphate Isomerase (TPI), EC 5.3.1.1
   Dihydroxyacetone phosphate <-> Glyceraldehyde 3-phosphate  (cytosol)
   Genes: 868171.3.4831_45.peg

7. Glyceraldehyde-3-Phosphate Dehydrogenase (GAPD), EC 1.2.1.12, 1.2.1.59
   Glyceraldehyde 3-phosphate + NAD+ + phosphate <-> 3-Phospho-D-glyceroyl phosphate + H+ + NADH  (cytosol)
   Genes: 868171.3.1725_11.peg

8. Acylphosphatase (ACYP), EC 3.6.1.7
   3-Phospho-D-glyceroyl phosphate + H2O -> 3-Phospho-D-glycerate + H+ + phosphate  (cytosol)
   Genes: ECDEC8B_RS19955

9. Phosphoglycerate Kinase (PGK), EC 2.7.2.3
   3-Phospho-D-glycerate + ATP <-> 3-Phospho-D-glyceroyl phosphate + ADP  (cytosol)
   Genes: 868171.3.3773_30.peg

10. Phosphoglycerate Mutase (PGM), EC 5.4.2.1, 5.4.2.11, 5.4.2.12
   D-Glycerate 2-phosphate <-> 3-Phospho-D-glycerate  (cytosol)
   Genes: 868171.3.5388_33.peg or 868171.3.744_33.peg

11. Fructose-Bisphosphatase (FBP), EC 3.1.3.11
   D-Fructose 1,6-bisphosphate + H2O -> D-Fructose 6-phosphate + phosphate  (cytosol)
   Genes: 868171.3.3782_10.peg or 868171.3.4837_10.peg or 868171.3.5232_8.peg

12. Glucose-6-Phosphate Isomerase (PGI), EC 5.3.1.9
   D-Glucose 6-phosphate <-> D-Fructose 6-phosphate  (cytosol)
   Genes: 868171.3.4956_27.peg

13. phosphoglucomutase (PGMT2), EC 5.4.2.2
   beta D-Glucose 1-phosphate <-> beta-D-glucose 6-phosphate  (cytosol)
   Genes: (ECDEC8B_RS17465 or WP_000775799.1) or (ECDEC8B_RS17465 or WP_000775799.1)

14. Phosphoglucomutase (PGMT), EC 5.4.2.2, 5.4.2.5, 5.4.2.8
   D-Glucose 1-phosphate <-> D-Glucose 6-phosphate  (cytosol)
   Genes: ECDEC8B_RS21510 or (WP_000775799.1 or ECDEC8B_RS17465)

15. Salicin 6 phosphate glucohydrolase (6PHBG2), EC 3.2.1.86
   H2O + Salicin 6-phosphate -> 2-(Hydroxymethyl)phenol + beta-D-glucose 6-phosphate  (cytosol)
   Genes: ECDEC8B_RS09045 or (WP_000110313.1 or WP_000078722.1 or WP_000643236.1 or ECDEC8B_RS16585 or ECDEC8B_RS08140 or ECDEC8B_RS04030 or WP_000012618.1 or WP_001344773.1) or (WP_000110313.1 or WP_000078722.1 or ECDEC8B_RS04030 or ECDEC8B_RS08140 or WP_000643236.1 or ECDEC8B_RS16585 or WP_001344773.1 or WP_000012618.1)

16. Arbutin 6-phosphate glucohydrolase (AB6PGH), EC 3.2.1.86
   Arbutin 6-phosphate + H2O -> D-Glucose 6-phosphate + Hydroquinone  (cytosol)
   Genes: WP_000110313.1 or WP_000078722.1 or ECDEC8B_RS04030 or ECDEC8B_RS16585 or WP_000643236.1 or ECDEC8B_RS08140 or WP_001344773.1 or WP_000012618.1

17. Arbutin 6-phosphate glucohydrolase (AB6PGH2), EC 3.2.1.86
   Arbutin 6-phosphate + H2O -> beta-D-glucose 6-phosphate + Hydroquinone  (cytosol)
   Genes: ECDEC8B_RS09045 or (ECDEC8B_RS04030 or ECDEC8B_RS08140 or WP_000643236.1 or ECDEC8B_RS16585 or WP_001344773.1 or WP_000012618.1 or WP_000110313.1 or WP_000078722.1) or (WP_000110313.1 or WP_000078722.1 or ECDEC8B_RS04030 or WP_000643236.1 or ECDEC8B_RS16585 or ECDEC8B_RS08140 or WP_001344773.1 or WP_000012618.1)

18. alpha-D-Hexose 1-phosphate 1,6-phosphomutase (AHPPM)
   alpha-D-Hexose 1-phosphate <-> alpha-D-Hexose 6-phosphate  (cytosol)
   Genes: WP_000775799.1 or ECDEC8B_RS17465

19. alcohol dehydrogenase (ethanol) (ALCD2x), EC 1.1.1.1, 1.1.1.71
   Ethanol + NAD+ <-> Acetaldehyde + H+ + NADH  (cytosol)
   Genes: (WP_001345756.1 or WP_000737339.1 or WP_001345322.1 or ECDEC8B_RS17970 or ECDEC8B_RS04835 or ECDEC8B_RS16870 or ECDEC8B_RS01185 or ECDEC8B_RS23210) or (ECDEC8B_RS04835 or WP_001345322.1 or ECDEC8B_RS17970 or ECDEC8B_RS23210 or ECDEC8B_RS16870 or ECDEC8B_RS01185 or WP_001345756.1 or WP_000737339.1)

20. Aldehyde Dehydrogenase (Acetaldehyde, NAD) (ALDD2x), EC 1.2.1.3, 1.2.1.5
   Acetaldehyde + H2O + NAD+ -> Acetate + 2 H+ + NADH  (cytosol)
   Genes: WP_000115944.1 or WP_000183978.1 or WP_001075711.1 or WP_000153502.1

21. Acetyl Coenzyme A Synthetase (ACS), EC 6.2.1.1
   Acetate + ATP + CoA -> Acetyl-CoA + AMP + Diphosphate  (cytosol)
   Genes: WP_000078239.1 or ECDEC8B_RS02220

22. pyruvate dehydrogenase (dihydrolipoamide) reversible (PDHbr), EC 2.3.1.12
   S-Acetyldihydrolipoamide + CoA <-> Acetyl-CoA + dihydrolipoamide  (cytosol)
   Genes: ECDEC8B_RS24190

23. pyruvate dehydrogenase (dihydrolipoamide dehydrogenase) (PDHc), EC 1.8.1.4
   dihydrolipoamide + NAD+ -> H+ + lipoamide + NADH  (cytosol)
   Genes: ECDEC8B_RS24185 or ECDEC8B_RS24185

24. aldehyde dehydrogenase D glyceraldehyde NAD (ALDD8x)
   D-Glyceraldehyde + H2O + NAD+ -> D-glycerate + 2 H+ + NADH  (cytosol)
   Genes: WP_001075711.1 or WP_000183978.1 or WP_000153502.1 or WP_000115944.1

25. 6-phospho-beta-glucosidase (BGLA1), EC 3.2.1.86
   6-Phospho-beta-D-glucosyl-(1,4)-D-glucose + H2O -> D-Glucose 6-phosphate + D-glucose  (cytosol)
   Genes: (WP_000012618.1 or WP_001344773.1 or ECDEC8B_RS16585 or WP_000643236.1 or ECDEC8B_RS08140 or ECDEC8B_RS04030 or WP_000078722.1 or WP_000110313.1) or (ECDEC8B_RS04030 or ECDEC8B_RS08140 or WP_000643236.1 or ECDEC8B_RS16585 or WP_001344773.1 or WP_000012618.1 or WP_000110313.1 or WP_000078722.1)

26. aldose 1-epimerase (glucose), reversible (GALM1r), EC 5.1.3.3
   beta D-glucose <-> D-glucose  (cytosol)
   Genes: (ECDEC8B_RS21210 or WP_001369614.1) or ECDEC8B_RS21195

27. Hexokinase (D-Glucose:ATP) (HEX1), EC 2.7.1.1, 2.7.1.2
   ATP + D-glucose -> ADP + D-Glucose 6-phosphate + H+  (cytosol)
   Genes: ECDEC8B_RS10345 or WP_000170349.1

28. Enolase (ENO), EC 4.2.1.11
   D-Glycerate 2-phosphate <-> H2O + Phosphoenolpyruvate  (cytosol)
   Genes: 868171.3.3608_3.peg

29. Pyruvate Kinase (PYK), EC 2.7.1.40
   ADP + H+ + Phosphoenolpyruvate -> ATP + Pyruvate  (cytosol)
   Genes: 868171.3.2082_36.peg or 868171.3.2483_36.peg

30. L-Lactate Dehydrogenase (LDH_L), EC 1.1.1.27
   L-lactate + NAD+ <-> H+ + NADH + Pyruvate  (cytosol)
   Genes: ECDEC8B_RS04685 or ECDEC8B_RS04685

31. phosphoenolpyruvate synthase (PPS), EC 2.7.9.2
   ATP + H2O + Pyruvate -> AMP + 2 H+ + Phosphoenolpyruvate + phosphate  (cytosol)
   Genes: WP_000069375.1 or ECDEC8B_RS15465

32. fructose-1-phosphate kinase (FRUK), EC 2.7.1.56
   ATP + D-Fructose 1-phosphate -> ADP + D-Fructose 1,6-bisphosphate + H+  (cytosol)
   Genes: (unknown gene and (ECDEC8B_RS11905 or WP_000091263.1)) or (WP_000053446.1 or ECDEC8B_RS21205)

33. Glucose-1-phosphatase, irreversible (G1PPi)
   D-Glucose 1-phosphate + H2O -> D-glucose + phosphate  (cytosol)
   Genes: ECDEC8B_RS19655

34. glucose-1-phosphate adenylyltransferase (GLGC), EC 2.7.7.27
   ATP + D-Glucose 1-phosphate + H+ -> ADP alpha-D-glucoside(2-) + Diphosphate  (cytosol)
   Genes: unknown gene and (ECDEC8B_RS05630 or WP_000253999.1)

35. ATPD-glucose 6-phosphotransferase (HEXb), EC 2.7.1.1
   ATP + beta D-glucose -> ADP + beta-D-glucose 6-phosphate + H+  (cytosol)
   Genes: ECDEC8B_RS10345 or WP_000170349.1

36. 3-Phospho-D-erythronate hydro-lyase (PEHL)
   3-Phospho-D-erythronate <-> H2O + Phosphoenol-4-deoxy-3-tetrulosonate  (cytosol)
   Genes: ECDEC8B_RS11440 or WP_001255609.1

37. Phosphofructokinase (PFK_2), EC 2.7.1.11
   ATP + D-Tagatose 6-phosphate -> ADP + H+ + D-Tagatose 1,6-biphosphate  (cytosol)
   Genes: (unknown gene and (ECDEC8B_RS11905 or WP_000091263.1)) or (WP_000053446.1 or ECDEC8B_RS21205)